# Cardiolipin Biosynthesis CL(18:1(11Z)/20:4(8Z,11Z,14Z,17Z)/22:0/22:0) (SMP0099708, PW100731)

Organism: Drosophila melanogaster
Category: Metabolic

## Summary
Cardiolipin (CL) is an important component of the inner mitochondrial membrane where it constitutes about 20% of the total lipid composition. It is essential for the optimal function of numerous enzymes that are involved in mitochondrial energy metabolism (Wikipedia). Cardiolipin biosynthesis occurs mainly in the mitochondria, but there also exists an alternative synthesis route for CDP-diacylglycerol that takes place in the endoplasmic reticulum. This second route may supplement this pathway. All membrane-localized enzymes are coloured dark green in the image. First, dihydroxyacetone phosphate (or glycerone phosphate) from glycolysis is used by the cytosolic enzyme glycerol-3-phosphate dehydrogenase [NAD(+)] to synthesize sn-glycerol 3-phosphate. Second, the mitochondrial outer membrane enzyme glycerol-3-phosphate acyltransferase esterifies an acyl-group to the sn-1 position of sn-glycerol 3-phosphate to form 1-acyl-sn-glycerol 3-phosphate (lysophosphatidic acid or LPA). Third, the enzyme 1-acyl-sn-glycerol-3-phosphate acyltransferase converts LPA into phosphatidic acid (PA or 1,2-diacyl-sn-glycerol 3-phosphate) by esterifying an acyl-group to the sn-2 position of the glycerol backbone. PA is then transferred to the inner mitochondrial membrane to continue cardiolipin synthesis. Fourth, magnesium-dependent phosphatidate cytidylyltransferase catalyzes the conversion of PA into CDP-diacylglycerol. Fifth, CDP-diacylglycerol--glycerol-3-phosphate 3-phosphatidyltransferase synthesizes phosphatidylglycerophosphate (PGP). Sixth, phosphatidylglycerophosphatase and protein-tyrosine phosphatase dephosphorylates PGP to form phosphatidylglycerol (PG). Last, cardiolipin synthase catalyzes the synthesis of cardiolipin by transferring a phosphatidyl group from a second CDP-diacylglycerol to PG. It requires a divalent metal cation cofactor.

## Reactions
1. NADH + Dihydroxyacetone phosphate + Hydrogen Ion => NAD + Glycerol 3-phosphate; catalyst: Glycerol-3-phosphate dehydrogenase [NAD(+)], cytoplasmic (Gpdh)
2. Glycerol 3-phosphate + cis-Vaccenoyl-CoA => Coenzyme A + LPA(18:1(11Z)/0:0); catalyst: BcDNA.GH07066 (mino)
3. Eicosatetraenoyl-CoA + LPA(18:1(11Z)/0:0) => Coenzyme A + PA(18:1(11Z)/20:4(8Z,11Z,14Z,17Z)); catalyst: 1-acyl-sn-glycerol-3-phosphate acyltransferase (Agpat1)
4. Transport: PA(18:1(11Z)/20:4(8Z,11Z,14Z,17Z)) [Mitochondrial Outer Membrane] => PA(18:1(11Z)/20:4(8Z,11Z,14Z,17Z)) [Mitochondrial Inner Membrane]
5. Cytidine triphosphate + PA(18:1(11Z)/20:4(8Z,11Z,14Z,17Z)) => CDP-DG(18:1(11Z)/20:4(8Z,11Z,14Z,17Z)) + Pyrophosphate; catalyst: Phosphatidate cytidylyltransferase (CdsA-RA); EC 2.7.7.41
6. CDP-DG(18:1(11Z)/20:4(8Z,11Z,14Z,17Z)) + Glycerol 3-phosphate => Cytidine monophosphate + PGP(18:1(11Z)/20:4(8Z,11Z,14Z,17Z)); catalyst: CDP-diacylglycerol--glycerol-3-phosphate 3-phosphatidyltransferase (PL D); EC 2.7.8.5
7. Water + PGP(18:1(11Z)/20:4(8Z,11Z,14Z,17Z)) => PG(18:1(11Z)/20:4(8Z,11Z,14Z,17Z)) + Phosphate; catalyst: Phosphatidylglycerophosphatase and protein-tyrosine phosphatase 1 (PTPMT1)
8. PG(18:1(11Z)/20:4(8Z,11Z,14Z,17Z)) + CDP-DG(22:0/22:0) => Cytidine monophosphate + CL(18:1(11Z)/20:4(8Z,11Z,14Z,17Z)/22:0/22:0); catalyst: Probable cardiolipin synthase (CMP-forming) (CLS)

## Linked pathways
Glycolysis via Dihydroxyacetone phosphate

## Proteins
Phosphatidate cytidylyltransferase (CdsA-RA, B6IDT4); BcDNA.GH07066 (mino, Q9Y137); 1-acyl-sn-glycerol-3-phosphate acyltransferase (Agpat1, Q9VYJ4); Glycerol-3-phosphate dehydrogenase [NAD(+)], cytoplasmic (Gpdh, Q9VML0); CDP-diacylglycerol--glycerol-3-phosphate 3-phosphatidyltransferase (PL D, Q9VE36); Phosphatidylglycerophosphatase and protein-tyrosine phosphatase 1 (PTPMT1, Q9VCI6); Probable cardiolipin synthase (CMP-forming) (CLS, Q9VBN4)

## Metabolites
CDP-DG(18:1(11Z)/20:4(8Z,11Z,14Z,17Z)); CDP-DG(22:0/22:0); CL(18:1(11Z)/20:4(8Z,11Z,14Z,17Z)/22:0/22:0); Coenzyme A; Cytidine monophosphate; Cytidine triphosphate; Dihydroxyacetone phosphate; Eicosatetraenoyl-CoA; Glycerol 3-phosphate; Hydrogen Ion; LPA(18:1(11Z)/0:0); NAD; NADH; PA(18:1(11Z)/20:4(8Z,11Z,14Z,17Z)); PG(18:1(11Z)/20:4(8Z,11Z,14Z,17Z)); PGP(18:1(11Z)/20:4(8Z,11Z,14Z,17Z)); Phosphate; Pyrophosphate; Water; cis-Vaccenoyl-CoA